iYL1228 (lolmomarchal/BMI_206_project): Transport, Outer Membrane Porin (part 1 of 2)
Organism: Klebsiella pneumoniae subsp. pneumoniae MGH 78578
240 reactions and 6 genes.

1. 23cAMP transport via diffusion (extracellular to periplasm)
   2',3'-Cyclic AMP [extracellular] ⇌ 2',3'-Cyclic AMP [periplasm]
   Genes: KPN_00282 or KPN_02636 or KPN_02430 or KPN_00956 or KPN_01445

2. 23cCMP transport via diffusion (extracellular to periplasm)
   2',3'-Cyclic CMP [extracellular] ⇌ 2',3'-Cyclic CMP [periplasm]
   Genes: KPN_00282 or KPN_02636 or KPN_02430 or KPN_00956 or KPN_01445

3. 23cGMP transport via diffusion (extracellular to periplasm)
   2',3'-Cyclic GMP [extracellular] ⇌ 2',3'-Cyclic GMP [periplasm]
   Genes: KPN_00282 or KPN_02636 or KPN_02430 or KPN_00956 or KPN_01445

4. 23cUMP transport via diffusion (extracellular to periplasm)
   2',3'-Cyclic UMP [extracellular] ⇌ 2',3'-Cyclic UMP [periplasm]
   Genes: KPN_00282 or KPN_02636 or KPN_02430 or KPN_00956 or KPN_01445

5. 2,3-diaminopropionate transport via diffusion
   2,3-diaminopropionate [extracellular] ⇌ 2,3-diaminopropionate [periplasm]
   Genes: KPN_00282 or KPN_02636 or KPN_02430 or KPN_00956 or KPN_01445

6. meso-2,6-Diaminoheptanedioate transport via diffusion (extracellular to periplasm)
   Meso-2,6-Diaminoheptanedioate [extracellular] ⇌ Meso-2,6-Diaminoheptanedioate [periplasm]
   Genes: KPN_00282 or KPN_02636 or KPN_02430 or KPN_00956 or KPN_01445

7. dihydroxyphenylacetaldehyde transport via diffusion (extracellular to periplasm)
   3,4-Dihydroxyphenylacetaldehyde [extracellular] ⇌ 3,4-Dihydroxyphenylacetaldehyde [periplasm]
   Genes: KPN_00282 or KPN_02636 or KPN_02430 or KPN_00956 or KPN_01445

8. 3AMP transport via diffusion (extracellular to periplasm)
   3'-AMP [extracellular] ⇌ 3'-AMP [periplasm]
   Genes: KPN_00282 or KPN_02636 or KPN_02430 or KPN_00956 or KPN_01445

9. 3CMP transport via diffusion (extracellular to periplasm)
   3'-cmp [extracellular] ⇌ 3'-cmp [periplasm]
   Genes: KPN_00282 or KPN_02636 or KPN_02430 or KPN_00956 or KPN_01445

10. 3GMP transport via diffusion (extracellular to periplasm)
   3'-GMP [extracellular] ⇌ 3'-GMP [periplasm]
   Genes: KPN_00282 or KPN_02636 or KPN_02430 or KPN_00956 or KPN_01445

11. LalaDgluMdap (tripeptide) transport via diffusion (extracellular to periplasm)
   L-alanine-D-glutamate-meso-2,6-diaminoheptanedioate [extracellular] ⇌ L-alanine-D-glutamate-meso-2,6-diaminoheptanedioate [periplasm]
   Genes: KPN_00282 or KPN_02636 or KPN_02430 or KPN_00956 or KPN_01445

12. 3UMP transport via diffusion (extracellular to periplasm)
   3'-UMP [extracellular] ⇌ 3'-UMP [periplasm]
   Genes: KPN_00282 or KPN_02636 or KPN_02430 or KPN_00956 or KPN_01445

13. 4-hydroxyphenylacetaldehyde transport via diffusion (extracellular to periplasm)
   4-Hydroxyphenylacetaldehyde [extracellular] ⇌ 4-Hydroxyphenylacetaldehyde [periplasm]
   Genes: KPN_00282 or KPN_02636 or KPN_02430 or KPN_00956 or KPN_01445

14. LalaDgluMdapDala (pentapeptide) transport via diffusion (extracellular to periplasm)
   L-alanine-D-glutamate-meso-2,6-diaminoheptanedioate-D-alanine [extracellular] ⇌ L-alanine-D-glutamate-meso-2,6-diaminoheptanedioate-D-alanine [periplasm]
   Genes: KPN_00282 or KPN_02636 or KPN_02430 or KPN_00956 or KPN_01445

15. 5-Dehydro-D-gluconate transport via diffusion (extracellular to periplasm)
   5-Dehydro-D-gluconate [extracellular] ⇌ 5-Dehydro-D-gluconate [periplasm]
   Genes: KPN_00282 or KPN_02636 or KPN_02430 or KPN_00956 or KPN_01445

16. 4-aminobutyrate transport via diffusion (extracellular to periplasm)
   4-Aminobutanoate [periplasm] → 4-Aminobutanoate [extracellular]
   Genes: KPN_00282 or KPN_02636 or KPN_02430 or KPN_00956 or KPN_01445

17. acetaldehyde transport via diffusion (extracellular to periplasm)
   Acetaldehyde [extracellular] ⇌ Acetaldehyde [periplasm]
   Genes: KPN_00282 or KPN_02636 or KPN_02430 or KPN_00956 or KPN_01445

18. N-acetyl-D-galactosamine 1-phosphate transport via diffusion (extracellular to periplasm)
   N-Acetyl-D-galactosamine 1-phosphate [extracellular] ⇌ N-Acetyl-D-galactosamine 1-phosphate [periplasm]
   Genes: KPN_00282 or KPN_02636 or KPN_02430 or KPN_00956 or KPN_01445

19. N-acetyl-D-galactosamine transport via diffusion (extracellular to periplasm)
   N-Acetyl-D-galactosamine [extracellular] ⇌ N-Acetyl-D-galactosamine [periplasm]
   Genes: KPN_00282 or KPN_02636 or KPN_02430 or KPN_00956 or KPN_01445

20. N-acetyl-D-glucosamine 1-phosphate transport via diffusion (extracellular to periplasm)
   N-Acetyl-D-glucosamine 1-phosphate [extracellular] ⇌ N-Acetyl-D-glucosamine 1-phosphate [periplasm]
   Genes: KPN_00282 or KPN_02636 or KPN_02430 or KPN_00956 or KPN_01445

21. N-Acetyl-D-glucosamine transport via diffusion (extracellular to periplasm)
   N-Acetyl-D-glucosamine [extracellular] ⇌ N-Acetyl-D-glucosamine [periplasm]
   Genes: KPN_00282 or KPN_02636 or KPN_02430 or KPN_00956 or KPN_01445

22. N-acetyl-D-mannosamine transport via diffusion (extracellular to periplasm)
   N-Acetyl-D-mannosamine [periplasm] → N-Acetyl-D-mannosamine [extracellular]
   Genes: KPN_00282 or KPN_02636 or KPN_02430 or KPN_00956 or KPN_01445

23. N-acetylmuramate transport via diffusion (extracellular to periplasm)
   N-Acetylmuramate [extracellular] → N-Acetylmuramate [periplasm]
   Genes: KPN_00282 or KPN_02636 or KPN_02430 or KPN_00956 or KPN_01445

24. O-Acetyl-L-serine transport via diffusion (extracellular to periplasm)
   O-Acetyl-L-serine [extracellular] ⇌ O-Acetyl-L-serine [periplasm]
   Genes: KPN_00282 or KPN_02636 or KPN_02430 or KPN_00956 or KPN_01445

25. Acetate transport via diffusion (extracellular to periplasm)
   Acetate [extracellular] ⇌ Acetate [periplasm]
   Genes: KPN_00282 or KPN_02636 or KPN_02430 or KPN_00956 or KPN_01445

26. adenine transport via diffusion (extracellular to periplasm)
   Adenine [extracellular] ⇌ Adenine [periplasm]
   Genes: KPN_00282 or KPN_02636 or KPN_02430 or KPN_00956 or KPN_01445

27. agmatine transport via diffusion (extracellular to periplasm)
   Agmatine [extracellular] ⇌ Agmatine [periplasm]
   Genes: KPN_00282 or KPN_02636 or KPN_02430 or KPN_00956 or KPN_01445

28. alpha-ketoglutarate transport via diffusion (extracellular to periplasm)
   2-Oxoglutarate [periplasm] → 2-Oxoglutarate [extracellular]
   Genes: KPN_00282 or KPN_02636 or KPN_02430 or KPN_00956 or KPN_01445

29. D-alanyl-D-alanine (DalaDala) transport via diffusion (extracellular to periplasm)
   D-Alanyl-D-alanine [extracellular] ⇌ D-Alanyl-D-alanine [periplasm]
   Genes: KPN_00282 or KPN_02636 or KPN_02430 or KPN_00956 or KPN_01445

30. L-alanine transport via diffusion (extracellular to periplasm)
   L-Alanine [extracellular] ⇌ L-Alanine [periplasm]
   Genes: KPN_00282 or KPN_02636 or KPN_02430 or KPN_00956 or KPN_01445

31. Allose transport via diffusion (extracellular to periplasm)
   D-Allose [extracellular] ⇌ D-Allose [periplasm]
   Genes: KPN_00282 or KPN_02636 or KPN_02430 or KPN_00956 or KPN_01445

32. AMP transport via diffusion (extracellular to periplasm)
   AMP [extracellular] ⇌ AMP [periplasm]
   Genes: KPN_00282 or KPN_02636 or KPN_02430 or KPN_00956 or KPN_01445

33. GlcNAc-anhMurNAc transport via diffusion (extracellular to periplasm)
   N-Acetyl-D-glucosamine(anhydrous)N-Acetylmuramic acid [extracellular] ⇌ N-Acetyl-D-glucosamine(anhydrous)N-Acetylmuramic acid [periplasm]
   Genes: KPN_00282 or KPN_02636 or KPN_02430 or KPN_00956 or KPN_01445

34. L-arabinose transport via diffusion (extracellular to periplasm)
   L-Arabinose [extracellular] ⇌ L-Arabinose [periplasm]
   Genes: KPN_00282 or KPN_02636 or KPN_02430 or KPN_00956 or KPN_01445

35. L-arginine transport via diffusion (extracellular to periplasm)
   L-Arginine [extracellular] ⇌ L-Arginine [periplasm]
   Genes: KPN_00282 or KPN_02636 or KPN_02430 or KPN_00956 or KPN_01445

36. L-ascorbate transport via diffusion (extracellular to periplasm)
   L-Ascorbate [extracellular] ⇌ L-Ascorbate [periplasm]
   Genes: KPN_00282 or KPN_02636 or KPN_02430 or KPN_00956 or KPN_01445

37. L-asparagine transport via diffusion (extracellular to periplasm)
   L-Asparagine [extracellular] ⇌ L-Asparagine [periplasm]
   Genes: KPN_00282 or KPN_02636 or KPN_02430 or KPN_00956 or KPN_01445

38. arsenite transport via diffusion (extracellular to periplasm)
   Arsenite [extracellular] ⇌ Arsenite [periplasm]
   Genes: KPN_00282 or KPN_02636 or KPN_02430 or KPN_00956 or KPN_01445

39. L-aspartate transport via diffusion (extracellular to periplasm)
   L-Aspartate [extracellular] ⇌ L-Aspartate [periplasm]
   Genes: KPN_00282 or KPN_02636 or KPN_02430 or KPN_00956 or KPN_01445

40. beta-alanine transport via diffusion (extracellular to periplasm)
   Beta-Alanine [extracellular] ⇌ Beta-Alanine [periplasm]
   Genes: KPN_00282 or KPN_02636 or KPN_02430 or KPN_00956 or KPN_01445

41. butanesulfonate transport via diffusion (extracellular to periplasm)
   Butanesulfonate [extracellular] ⇌ Butanesulfonate [periplasm]
   Genes: KPN_00282 or KPN_02636 or KPN_02430 or KPN_00956 or KPN_01445

42. Butyrate transport via diffusion (extracellular to periplasm)
   Butyrate (n-C4:0) [extracellular] ⇌ Butyrate (n-C4:0) [periplasm]
   Genes: KPN_00282 or KPN_02636 or KPN_02430 or KPN_00956 or KPN_01445

43. calcium (Ca+2) transport via diffusion (extracellular to periplasm)
   Calcium [extracellular] ⇌ Calcium [periplasm]
   Genes: KPN_00282 or KPN_02636 or KPN_02430 or KPN_00956 or KPN_01445

44. cadmium (Cd+2) transport via diffusion (extracellular to periplasm)
   Cadmium [extracellular] ⇌ Cadmium [periplasm]
   Genes: KPN_00282 or KPN_02636 or KPN_02430 or KPN_00956 or KPN_01445

45. L-Cysteinylglycine transport via diffusion (extracellular to periplasm)
   Cys-Gly [extracellular] ⇌ Cys-Gly [periplasm]
   Genes: KPN_00282 or KPN_02636 or KPN_02430 or KPN_00956 or KPN_01445

46. choline transport via diffusion (extracellular to periplasm)
   Choline [extracellular] ⇌ Choline [periplasm]
   Genes: KPN_00282 or KPN_02636 or KPN_02430 or KPN_00956 or KPN_01445

47. chloride (Cl-1) transport via diffusion (extracellular to periplasm)
   Chloride [extracellular] ⇌ Chloride [periplasm]
   Genes: KPN_00282 or KPN_02636 or KPN_02430 or KPN_00956 or KPN_01445

48. CMP transport via diffusion (extracellular to periplasm)
   CMP [extracellular] ⇌ CMP [periplasm]
   Genes: KPN_00282 or KPN_02636 or KPN_02430 or KPN_00956 or KPN_01445

49. CO2 transport via diffusion (extracellular to periplasm)
   CO2 [extracellular] ⇌ CO2 [periplasm]
   Genes: KPN_00282 or KPN_02636 or KPN_02430 or KPN_00956 or KPN_01445

50. cobalt (Co+2) transport via diffusion (extracellular to periplasm)
   Co2+ [extracellular] ⇌ Co2+ [periplasm]
   Genes: KPN_00282 or KPN_02636 or KPN_02430 or KPN_00956 or KPN_01445

51. L-carnitine transport via diffusion (extracellular to periplasm)
   L-Carnitine [extracellular] ⇌ L-Carnitine [periplasm]
   Genes: KPN_00282 or KPN_02636 or KPN_02430 or KPN_00956 or KPN_01445

52. cytosine transport via diffusion (extracellular to periplasm)
   Cytosine [extracellular] ⇌ Cytosine [periplasm]
   Genes: KPN_00282 or KPN_02636 or KPN_02430 or KPN_00956 or KPN_01445

53. copper (Cu+2) transport via diffusion (extracellular to periplasm)
   Cu2+ [extracellular] ⇌ Cu2+ [periplasm]
   Genes: KPN_00282 or KPN_02636 or KPN_02430 or KPN_00956 or KPN_01445

54. copper (Cu+1) transport via diffusion (extracellular to periplasm)
   Cu+ [extracellular] ⇌ Cu+ [periplasm]
   Genes: KPN_00282 or KPN_02636 or KPN_02430 or KPN_00956 or KPN_01445

55. Cyanide transport via diffusion (extracellular to periplasm)
   Hydrogen cyanide [extracellular] ⇌ Hydrogen cyanide [periplasm]
   Genes: KPN_00282 or KPN_02636 or KPN_02430 or KPN_00956 or KPN_01445

56. Cyanate transport via diffusion (extracellular to periplasm)
   Cyanate [extracellular] ⇌ Cyanate [periplasm]
   Genes: KPN_00282 or KPN_02636 or KPN_02430 or KPN_00956 or KPN_01445

57. D-cysteine transport via diffusion (extracellular to periplasm)
   D-Cysteine [extracellular] ⇌ D-Cysteine [periplasm]
   Genes: KPN_00282 or KPN_02636 or KPN_02430 or KPN_00956 or KPN_01445

58. L-cysteine transport via diffusion (extracellular to periplasm)
   L-Cysteine [extracellular] ⇌ L-Cysteine [periplasm]
   Genes: KPN_00282 or KPN_02636 or KPN_02430 or KPN_00956 or KPN_01445

59. cytidine transport via diffusion (extracellular to periplasm)
   Cytidine [extracellular] ⇌ Cytidine [periplasm]
   Genes: KPN_00282 or KPN_02636 or KPN_02430 or KPN_00956 or KPN_01445

60. D-lactate transport via diffusion (extracellular to periplasm)
   D-Lactate [extracellular] ⇌ D-Lactate [periplasm]
   Genes: KPN_00282 or KPN_02636 or KPN_02430 or KPN_00956 or KPN_01445

61. D-Alanine transport via diffusion (extracellular to periplasm)
   D-Alanine [extracellular] ⇌ D-Alanine [periplasm]
   Genes: KPN_00282 or KPN_02636 or KPN_02430 or KPN_00956 or KPN_01445

62. dAMP transport via diffusion (extracellular to periplasm)
   DAMP [extracellular] ⇌ DAMP [periplasm]
   Genes: KPN_00282 or KPN_02636 or KPN_02430 or KPN_00956 or KPN_01445

63. 1,5-Diaminopentane transport via diffusion (extracellular to periplasm)
   1,5-Diaminopentane [extracellular] ⇌ 1,5-Diaminopentane [periplasm]
   Genes: KPN_00282 or KPN_02636 or KPN_02430 or KPN_00956 or KPN_01445

64. Decanoate transport via diffusion (extracellular to periplasm)
   Decanoate (n-C10:0) [periplasm] → Decanoate (n-C10:0) [extracellular]
   Genes: KPN_00282 or KPN_02636 or KPN_02430 or KPN_00956 or KPN_01445

65. dCMP transport via diffusion (extracellular to periplasm)
   DCMP [extracellular] ⇌ DCMP [periplasm]
   Genes: KPN_00282 or KPN_02636 or KPN_02430 or KPN_00956 or KPN_01445

66. 2-dehydro-3-deoxy-D-gluconate transport via diffusion (extracellular to periplasm)
   2-Dehydro-3-deoxy-D-gluconate [extracellular] ⇌ 2-Dehydro-3-deoxy-D-gluconate [periplasm]
   Genes: KPN_00282 or KPN_02636 or KPN_02430 or KPN_00956 or KPN_01445

67. dGMP transport via diffusion (extracellular to periplasm)
   DGMP [extracellular] ⇌ DGMP [periplasm]
   Genes: KPN_00282 or KPN_02636 or KPN_02430 or KPN_00956 or KPN_01445

68. deoxyguanosine transport via diffusion (extracellular to periplasm)
   Deoxyguanosine [extracellular] ⇌ Deoxyguanosine [periplasm]
   Genes: KPN_00282 or KPN_02636 or KPN_02430 or KPN_00956 or KPN_01445

69. Dihydroxyacetone transport via diffusion (extracellular to periplasm)
   Dihydroxyacetone [extracellular] ⇌ Dihydroxyacetone [periplasm]
   Genes: KPN_00282 or KPN_02636 or KPN_02430 or KPN_00956 or KPN_01445

70. dIMP transport via diffusion (extracellular to periplasm)
   DIMP [extracellular] ⇌ DIMP [periplasm]
   Genes: KPN_00282 or KPN_02636 or KPN_02430 or KPN_00956 or KPN_01445

71. deoxyinosine transport via diffusion (extracellular to periplasm)
   Deoxyinosine [extracellular] ⇌ Deoxyinosine [periplasm]
   Genes: KPN_00282 or KPN_02636 or KPN_02430 or KPN_00956 or KPN_01445

72. Dimethyl sulfoxide transport via diffusion (extracellular to periplasm)
   Dimethyl sulfoxide [extracellular] ⇌ Dimethyl sulfoxide [periplasm]
   Genes: KPN_00282 or KPN_02636 or KPN_02430 or KPN_00956 or KPN_01445

73. Dimethyl sulfide transport via diffusion (extracellular to periplasm)
   Dimethyl sulfide [extracellular] ⇌ Dimethyl sulfide [periplasm]
   Genes: KPN_00282 or KPN_02636 or KPN_02430 or KPN_00956 or KPN_01445

74. dopamine transport via diffusion (extracellular to periplasm)
   Dopamine [extracellular] ⇌ Dopamine [periplasm]
   Genes: KPN_00282 or KPN_02636 or KPN_02430 or KPN_00956 or KPN_01445

75. D-serine transport via diffusion (extracellular to periplasm)
   D-Serine [extracellular] ⇌ D-Serine [periplasm]
   Genes: KPN_00282 or KPN_02636 or KPN_02430 or KPN_00956 or KPN_01445

76. dTMP transport via diffusion (extracellular to periplasm)
   DTMP [extracellular] ⇌ DTMP [periplasm]
   Genes: KPN_00282 or KPN_02636 or KPN_02430 or KPN_00956 or KPN_01445

77. dUMP transport via diffusion (extracellular to periplasm)
   DUMP [extracellular] ⇌ DUMP [periplasm]
   Genes: KPN_00282 or KPN_02636 or KPN_02430 or KPN_00956 or KPN_01445

78. ethanolamine transport via diffusion (extracellular)
   Ethanolamine [extracellular] ⇌ Ethanolamine [periplasm]
   Genes: KPN_00282 or KPN_02636 or KPN_02430 or KPN_00956 or KPN_01445

79. ethanesulfonate transport via diffusion (extracellular to periplasm)
   Ethanesulfonate [extracellular] ⇌ Ethanesulfonate [periplasm]
   Genes: KPN_00282 or KPN_02636 or KPN_02430 or KPN_00956 or KPN_01445

80. ethanol transport via diffusion (extracellular to periplasm)
   Ethanol [extracellular] ⇌ Ethanol [periplasm]
   Genes: KPN_00282 or KPN_02636 or KPN_02430 or KPN_00956 or KPN_01445

81. fructose 6-phosphate transport via diffusion (extracellular to periplasm)
   D-Fructose 6-phosphate [extracellular] ⇌ D-Fructose 6-phosphate [periplasm]
   Genes: KPN_00282 or KPN_02636 or KPN_02430 or KPN_00956 or KPN_01445

82. formaldehyde transport via diffusion (extracellular to periplasm)
   Formaldehyde [extracellular] ⇌ Formaldehyde [periplasm]
   Genes: KPN_00282 or KPN_02636 or KPN_02430 or KPN_00956 or KPN_01445

83. iron (II) transport via diffusion (extracellular to periplasm)
   Fe2+ [extracellular] ⇌ Fe2+ [periplasm]
   Genes: KPN_00282 or KPN_02636 or KPN_02430 or KPN_00956 or KPN_01445

84. iron (III) transport via diffusion (extracellular to periplasm)
   Fe3+ [extracellular] ⇌ Fe3+ [periplasm]
   Genes: KPN_00282 or KPN_02636 or KPN_02430 or KPN_00956 or KPN_01445

85. formate transport via diffusion (extracellular to periplasm)
   Formate [periplasm] → Formate [extracellular]
   Genes: KPN_00282 or KPN_02636 or KPN_02430 or KPN_00956 or KPN_01445

86. fructoselysine transporter via diffusion (extracellular)
   Fructoselysine [extracellular] ⇌ Fructoselysine [periplasm]
   Genes: KPN_00282 or KPN_02636 or KPN_02430 or KPN_00956 or KPN_01445

87. D-fructuronate transport via diffusion (extracellular)
   D-Fructuronate [extracellular] ⇌ D-Fructuronate [periplasm]
   Genes: KPN_00282 or KPN_02636 or KPN_02430 or KPN_00956 or KPN_01445

88. D-fructose transport via diffusion (extracellular to periplasm)
   D-Fructose [extracellular] ⇌ D-Fructose [periplasm]
   Genes: KPN_00282 or KPN_02636 or KPN_02430 or KPN_00956 or KPN_01445

89. L-fucose transport via diffusion (extracellular to periplasm)
   L-Fucose [extracellular] ⇌ L-Fucose [periplasm]
   Genes: KPN_00282 or KPN_02636 or KPN_02430 or KPN_00956 or KPN_01445

90. Fumarate transport via diffusion (extracellular to periplasm)
   Fumarate [periplasm] → Fumarate [extracellular]
   Genes: KPN_00282 or KPN_02636 or KPN_02430 or KPN_00956 or KPN_01445

91. D-glucose 1-phosphate transport via diffusion
   D-Glucose 1-phosphate [extracellular] ⇌ D-Glucose 1-phosphate [periplasm]
   Genes: KPN_00282 or KPN_02636 or KPN_02430 or KPN_00956 or KPN_01445

92. glycero-3-phosphocholine transport via diffusion (extracellular to periplasm)
   Sn-Glycero-3-phosphocholine [extracellular] ⇌ Sn-Glycero-3-phosphocholine [periplasm]
   Genes: KPN_00282 or KPN_02636 or KPN_02430 or KPN_00956 or KPN_01445

93. glycero-3-phosphoethanolamine transport via diffusion (extracellular to periplasm)
   Sn-Glycero-3-phosphoethanolamine [extracellular] ⇌ Sn-Glycero-3-phosphoethanolamine [periplasm]
   Genes: KPN_00282 or KPN_02636 or KPN_02430 or KPN_00956 or KPN_01445

94. glycerophoglycerol transport via diffusion (extracellular to periplasm)
   Glycerophosphoglycerol [extracellular] ⇌ Glycerophosphoglycerol [periplasm]
   Genes: KPN_00282 or KPN_02636 or KPN_02430 or KPN_00956 or KPN_01445

95. glycero-3-phospho-1-inositol transport via diffusion (extracellular to periplasm)
   Sn-Glycero-3-phospho-1-inositol [extracellular] ⇌ Sn-Glycero-3-phospho-1-inositol [periplasm]
   Genes: KPN_00282 or KPN_02636 or KPN_02430 or KPN_00956 or KPN_01445

96. glycerophosphserine transport via diffusion (extracellular to periplasm)
   Glycerophosphoserine [extracellular] ⇌ Glycerophosphoserine [periplasm]
   Genes: KPN_00282 or KPN_02636 or KPN_02430 or KPN_00956 or KPN_01445

97. glucose 6-phosphate transport via diffusion (extracellular to periplasm)
   D-Glucose 6-phosphate [extracellular] ⇌ D-Glucose 6-phosphate [periplasm]
   Genes: KPN_00282 or KPN_02636 or KPN_02430 or KPN_00956 or KPN_01445

98. D-galactose 1-phosphate transport via diffusion (extracellular to periplasm)
   Alpha-D-Galactose 1-phosphate [extracellular] ⇌ Alpha-D-Galactose 1-phosphate [periplasm]
   Genes: KPN_00282 or KPN_02636 or KPN_02430 or KPN_00956 or KPN_01445

99. beta D-galactose transport via diffusion (extracellular to periplasm)
   Beta D-Galactose [extracellular] ⇌ Beta D-Galactose [periplasm]
   Genes: KPN_00282 or KPN_02636 or KPN_02430 or KPN_00956 or KPN_01445

100. L-galactonate transport via diffusion (extracellular to periplasm)
   L-Galactonate [extracellular] ⇌ L-Galactonate [periplasm]
   Genes: KPN_00282 or KPN_02636 or KPN_02430 or KPN_00956 or KPN_01445

101. D-galactonate transport via diffusion (extracellular to periplasm)
   D-Galactonate [extracellular] ⇌ D-Galactonate [periplasm]
   Genes: KPN_00282 or KPN_02636 or KPN_02430 or KPN_00956 or KPN_01445

102. D-galactarte transport via diffusion (extracellular to periplasm)
   D-Galactarate [extracellular] ⇌ D-Galactarate [periplasm]
   Genes: KPN_00282 or KPN_02636 or KPN_02430 or KPN_00956 or KPN_01445

103. Galactitol transport via diffusion (extracellular to periplasm)
   Galactitol [extracellular] ⇌ Galactitol [periplasm]
   Genes: KPN_00282 or KPN_02636 or KPN_02430 or KPN_00956 or KPN_01445

104. D-galacturonate transport via diffusion (extracellular to periplasm)
   D-Galacturonate [extracellular] ⇌ D-Galacturonate [periplasm]
   Genes: KPN_00282 or KPN_02636 or KPN_02430 or KPN_00956 or KPN_01445

105. D-galactose transport via diffusion (extracellular to periplasm)
   D-Galactose [extracellular] ⇌ D-Galactose [periplasm]
   Genes: KPN_00282 or KPN_02636 or KPN_02430 or KPN_00956 or KPN_01445

106. D-glucosamine 6-phosphate transport via diffusion (extracellular to periplasm)
   D-Glucosamine 6-phosphate [extracellular] ⇌ D-Glucosamine 6-phosphate [periplasm]
   Genes: KPN_00282 or KPN_02636 or KPN_02430 or KPN_00956 or KPN_01445

107. D-glucosamine transport via diffusion (extracellular to periplasm)
   D-Glucosamine [extracellular] ⇌ D-Glucosamine [periplasm]
   Genes: KPN_00282 or KPN_02636 or KPN_02430 or KPN_00956 or KPN_01445

108. GDP transport via diffusion (extracellular to periplasm)
   GDP [extracellular] ⇌ GDP [periplasm]
   Genes: KPN_00282 or KPN_02636 or KPN_02430 or KPN_00956 or KPN_01445

109. D-gluconate transport via diffusion (extracellular to periplasm)
   D-Gluconate [extracellular] ⇌ D-Gluconate [periplasm]
   Genes: KPN_00282 or KPN_02636 or KPN_02430 or KPN_00956 or KPN_01445

110. D-glucarate transport via diffusion (extracellular to periplasm)
   D-Glucarate [extracellular] ⇌ D-Glucarate [periplasm]
   Genes: KPN_00282 or KPN_02636 or KPN_02430 or KPN_00956 or KPN_01445

111. D-glucuronate 1-phosphate transport via diffusion (extracellular to periplasm)
   D-Glucuronate 1-phosphate [extracellular] ⇌ D-Glucuronate 1-phosphate [periplasm]
   Genes: KPN_00282 or KPN_02636 or KPN_02430 or KPN_00956 or KPN_01445

112. D-glucuronat transport via diffusion (extracellular to periplasm)
   D-Glucuronate [extracellular] ⇌ D-Glucuronate [periplasm]
   Genes: KPN_00282 or KPN_02636 or KPN_02430 or KPN_00956 or KPN_01445

113. glucose transport via diffusion (extracellular to periplasm)
   D-Glucose [extracellular] ⇌ D-Glucose [periplasm]
   Genes: KPN_00282 or KPN_02636 or KPN_02430 or KPN_00956 or KPN_01445

114. L-glutamine transport via diffusion (extracellular to periplasm)
   L-Glutamine [extracellular] ⇌ L-Glutamine [periplasm]
   Genes: KPN_00282 or KPN_02636 or KPN_02430 or KPN_00956 or KPN_01445

115. L-glutamate transport via diffusion (extracellular to periplasm)
   L-Glutamate [extracellular] ⇌ L-Glutamate [periplasm]
   Genes: KPN_00282 or KPN_02636 or KPN_02430 or KPN_00956 or KPN_01445

116. Glyceraldehyde transport via diffusion (extracellular to periplasm)
   D-Glyceraldehyde [extracellular] ⇌ D-Glyceraldehyde [periplasm]
   Genes: KPN_00282 or KPN_02636 or KPN_02430 or KPN_00956 or KPN_01445

117. Glycine betaine transport via diffusion (extracellular to periplasm)
   Glycine betaine [extracellular] ⇌ Glycine betaine [periplasm]
   Genes: KPN_00282 or KPN_02636 or KPN_02430 or KPN_00956 or KPN_01445

118. Glycerol-2-phosphate transport via diffusion (extracellular to periplasm)
   Glycerol 2-phosphate [extracellular] ⇌ Glycerol 2-phosphate [periplasm]
   Genes: KPN_00282 or KPN_02636 or KPN_02430 or KPN_00956 or KPN_01445